One subsystem of Stanieria-Cyanosphaera (paromita98/RECONSTRUCTION-OF-GENOME-SCALE-METABOLIC-MODEL), a genome-scale metabolic model of Stanieria cyanosphaera: 3 reactions and 3 genes.

- Acetyl-CoA + carboxybiotin -> Malonyl-CoA + BIOT in the cytosol. Acetyl-CoA carbon-dioxide ligase (EC 2.1.3.15), encoded by NC_019748_1_4239813_4240766 and NC_019748_1_4857922_4858770.
- ATP + H2CO3 + Holo-[carboxylase] -> Phosphate + H+ + ADP + Carboxybiotin-carboxyl-carrier protein in the cytosol. biotin-carboxyl-carrier-protein:carbon-dioxide ligase (ADP-forming) (EC 6.3.4.14), encoded by NC_019748_1_3792002_3790671.
- Acetyl-CoA + Carboxybiotin-carboxyl-carrier protein -> Malonyl-CoA + Holo-[carboxylase] in the cytosol. Acetyl-CoA:carbon-dioxide ligase (ADP-forming) (EC 2.1.3.15), encoded by NC_019748_1_4239813_4240766 and NC_019748_1_4857922_4858770.

Genes: NC_019748_1_4239813_4240766, NC_019748_1_4857922_4858770, NC_019748_1_3792002_3790671

Subsystem: biotin-carboxyl carrier protein assembly